Corynebacterium glutamicum ATCC 13032 SEED model (ModelSEED/ProjectNotebooks): Methionine Biosynthesis
Organism: Corynebacterium glutamicum ATCC 13032
20 reactions and 17 genes.

1. 5-methyltetrahydrofolate:NAD+ oxidoreductase, EC 1.5.1.20
   NAD + 5-Methyltetrahydrofolate <=> NADH + H+ + 5-10-Methylenetetrahydrofolate  (cytosol)
   Genes: peg.1979

2. 5-methyltetrahydrofolate:NADP+ oxidoreductase, EC 1.5.1.20
   NADP + 5-Methyltetrahydrofolate <=> NADPH + H+ + 5-10-Methylenetetrahydrofolate  (cytosol)
   Genes: peg.1979

3. S-Adenosyl-L-homocysteine hydrolase, EC 3.3.1.1
   H2O + S-Adenosyl-homocysteine <=> Homocysteine + Adenosine  (cytosol)
   Genes: peg.610

4. O-Acetyl-L-homoserine acetate-lyase (adding methanethiol), EC 2.5.1.49
   H2S2O3 + O-Acetyl-L-homoserine + trdrd <=> Acetate + Sulfite + Homocysteine + trdox  (cytosol)
   Genes: peg.754

5. O-Acetyl-L-homoserine succinate-lyase (adding cysteine), EC 2.5.1.49
   L-Cysteine + O-Acetyl-L-homoserine <=> Acetate + H+ + Cystathionine  (cytosol)
   Genes: (peg.1869) or (peg.2513)

6. cysteine synthase (Thiosulfate), EC 4.2.99.8
   H2S2O3 + O-Acetyl-L-serine + trdrd <=> Acetate + Sulfite + L-Cysteine + trdox  (cytosol)
   Genes: (peg.1403) or (peg.1850)

7. O-Succinyl-L-homoserine succinate-lyase (adding cysteine), EC 2.5.1.48
   Succinate + H+ + Cystathionine <=> L-Cysteine + O-Succinyl-L-homoserine  (cytosol)
   Genes: (peg.1869) or (peg.2513)

8. O-Succinyl-L-homoserine succinate-lyase (adding cysteine), EC 2.5.1.48
   H2O + O-Succinyl-L-homoserine => NH3 + Succinate + H+ + 2-Oxobutyrate  (cytosol)
   Genes: (peg.1869) or (peg.2513)

9. O-Succinyl-L-homoserine succinate-lyase (adding cysteine), EC 2.5.1.48
   H2S + O-Succinyl-L-homoserine <=> Succinate + H+ + Homocysteine  (cytosol)
   Genes: peg.754

10. 5-Methyltetrahydrofolate:L-homocysteine S-methyltransferase, EC 2.1.1.13
   Homocysteine + 5-Methyltetrahydrofolate <=> L-Methionine + Tetrahydrofolate  (cytosol)
   Genes: peg.1907

11. 5-Methyltetrahydropteroyltri-L-glutamate:L-homocysteine, EC 2.1.1.14
   Homocysteine + 5-Methyltetrahydropteroyltri-L-glutamate <=> L-Methionine + Tetrahydropteroyltri-L-glutamate  (cytosol)
   Genes: peg.1095

12. ATP:L-methione S-adenosyltransferase, EC 2.5.1.6
   H2O + ATP + L-Methionine => Phosphate + PPi + S-Adenosyl-L-methionine  (cytosol)
   Genes: peg.2165

13. Cystathionine L-homocysteine-lyase (deaminating), EC 4.4.1.8
   H2O + Cystathionine => NH3 + Pyruvate + Homocysteine  (cytosol)
   Genes: peg.2242

14. L-Homoserine:NADP+ oxidoreductase, EC 1.1.1.3
   NADP + L-Homoserine <=> NADPH + H+ + L-Aspartate4-semialdehyde  (cytosol)
   Genes: peg.1137

15. serine O-acetyltransferase, EC 2.3.1.30
   Acetyl-CoA + L-Serine => CoA + O-Acetyl-L-serine  (cytosol)
   Genes: peg.1404

16. O3-Acetyl-L-serine acetate-lyase (adding hydrogen sulfide), EC 2.5.1.47
   H2S + O-Acetyl-L-serine => Acetate + H+ + L-Cysteine  (cytosol)
   Genes: (peg.1403) or (peg.1850)

17. ATP:L-homoserine O-phosphotransferase, EC 2.7.1.39
   ATP + L-Homoserine <=> ADP + O-Phospho-L-homoserine  (cytosol)
   Genes: peg.1138

18. S-Adenosyl-L-homocysteine homocysteinylribohydrolase, EC 3.2.2.9
   H2O + S-Adenosyl-homocysteine <=> Adenine + S-Ribosylhomocysteine  (cytosol)
   Genes: peg.1885

19. Acetyl-CoA:L-homoserine O-acetyltransferase, EC 2.3.1.31
   Acetyl-CoA + L-Homoserine => CoA + O-Acetyl-L-homoserine  (cytosol)
   Genes: (peg.774) or (peg.889)

20. O-Acetyl-L-homoserine acetate-lyase (adding methanethiol), EC 2.5.1.49
   H2S + O-Acetyl-L-homoserine => Acetate + H+ + Homocysteine  (cytosol)
   Genes: peg.754

Genes: peg.754, peg.1979, peg.610, peg.1907, peg.1095, peg.1137, peg.1869, peg.2513, peg.1404, peg.1403, peg.1850, peg.1138, peg.2242, peg.1885, peg.774, peg.889, peg.2165